One subsystem of Gut microbiome atlas model msp_0200, a genome-scale metabolic model of Anaerostipes caccae (metagenomic species pangenome msp_0200): 37 reactions.
The model file names no subsystems; reactions are grouped by the subsystem or pathway that their identifiers have in BiGG, VMH, KEGG or MetaCyc, so a group may be only a fragment of its pathway.

1. Acetyl-CoA:carbon-dioxide ligase (ADP-forming), EC 6.4.1.2
   ATP + Acetyl-CoA + H2CO3 <-> ADP + Phosphate + H+ + Malonyl-CoA  (cytosol)

2. malonyl-ACP:[acyl-carrier-protein] transferase, EC 2.3.1.0, 2.3.1.39, 2.3.1.85, 2.3.1.86
   Malonyl-CoA + ACP <-> CoA + Malonyl-acyl-carrierprotein-  (cytosol)

3. Octanoyl-[acyl-carrier protein]:malonyl-[acyl-carrier-protein], EC 2.3.1.41, 2.3.1.85, 2.3.1.86, 2.3.1.179, 2.3.1.180
   H+ + Octanoyl-ACP + Malonyl-acyl-carrierprotein- -> CO2 + 3-oxodecanoyl-acp + ACP  (cytosol)

4. (3R)-3-Hydroxydecanoyl-[acyl-carrier-protein]:NADP+ oxidoreductase, EC 1.1.1.100, 2.3.1.85, 2.3.1.86
   NADPH + H+ + 3-oxodecanoyl-acp -> NADP + (R)-3-Hydroxydecanoyl-[acyl-carrier protein]  (cytosol)

5. (3R)-3-Hydroxybutanoyl-[acyl-carrier-protein] hydro-lyase, EC 2.3.1.85, 2.3.1.86, 4.2.1.58, 4.2.1.60, 4.2.1.61
   (R)-3-Hydroxydecanoyl-[acyl-carrier protein] <-> H2O + (2E)-Decenoyl-[acp]  (cytosol)

6. Decanoyl-[acyl-carrier protein]:malonyl-CoA, EC 1.3.1.9, 2.3.1.86
   NADH + H+ + (2E)-Decenoyl-[acp] -> NAD + Decanoyl-ACP  (cytosol)

7. Decanoyl-[acyl-carrier protein]:malonyl-[acyl-carrier-protein], EC 2.3.1.41, 2.3.1.85, 2.3.1.86, 2.3.1.179, 2.3.1.180
   H+ + Decanoyl-ACP + Malonyl-acyl-carrierprotein- -> CO2 + 3-oxododecanoyl-acp + ACP  (cytosol)

8. (3R)-3-Hydroxydodecanoyl-[acyl-carrier-protein]:NADP+ oxidoreductase, EC 1.1.1.100, 2.3.1.85, 2.3.1.86
   NADPH + H+ + 3-oxododecanoyl-acp -> NADP + D-3-Hydroxydodecanoyl-[acp]  (cytosol)

9. (3R)-3-Hydroxybutanoyl-[acyl-carrier-protein] hydro-lyase, EC 2.3.1.85, 2.3.1.86, 4.2.1.58, 4.2.1.60, 4.2.1.61
   D-3-Hydroxydodecanoyl-[acp] <-> H2O + (2E)-Dodecenoyl-[acp]  (cytosol)

10. Dodecanoyl-[acyl-carrier protein]:malonyl-CoA, EC 1.3.1.9, 2.3.1.86
   NADH + H+ + (2E)-Dodecenoyl-[acp] -> NAD + Dodecanoyl-ACP  (cytosol)

11. dodecanoyl-[acyl-carrier-protein]:malonyl-[acyl-carrier-protein], EC 2.3.1.41, 2.3.1.85, 2.3.1.86, 2.3.1.179, 2.3.1.180
   H+ + Dodecanoyl-ACP + Malonyl-acyl-carrierprotein- -> CO2 + 3-oxotetradecanoyl-acp + ACP  (cytosol)

12. (3R)-3-Hydroxytetradecanoyl-[acyl-carrier-protein]:NADP+, EC 1.1.1.100, 2.3.1.85, 2.3.1.86
   NADPH + H+ + 3-oxotetradecanoyl-acp -> NADP + HMA  (cytosol)

13. (3R)-3-Hydroxypalmitoyl-[acyl-carrier-protein] hydro-lyase, EC 2.3.1.85, 2.3.1.86, 4.2.1.61
   HMA <-> H2O + (2E)-Tetradecenoyl-[acp]  (cytosol)

14. Tetradecanoyl-[acyl-carrier protein]:malonyl-CoA, EC 1.3.1.9, 2.3.1.86
   NADH + H+ + (2E)-Tetradecenoyl-[acp] -> NAD + Myristoyl-ACP  (cytosol)

15. Tetradecanoyl-[acyl-carrier protein]:malonyl-[acyl-carrier-protein], EC 2.3.1.41, 2.3.1.85, 2.3.1.86, 2.3.1.179, 2.3.1.180
   H+ + Myristoyl-ACP + Malonyl-acyl-carrierprotein- -> CO2 + 3-oxohexadecanoyl-acp + ACP  (cytosol)

16. (3R)-3-Hydroxypalmitoyl-[acyl-carrier-protein]:NADP+ oxidoreductase, EC 1.1.1.100, 2.3.1.85, 2.3.1.86
   NADPH + H+ + 3-oxohexadecanoyl-acp -> NADP + R-3-hydroxypalmitoyl-acyl-carrierprotein-  (cytosol)

17. (3R)-3-Hydroxypalmitoyl-[acyl-carrier-protein] hydro-lyase, EC 2.3.1.85, 2.3.1.86, 4.2.1.61
   R-3-hydroxypalmitoyl-acyl-carrierprotein- <-> H2O + (2E)-Hexadecenoyl-[acp]  (cytosol)

18. Hexadecanoyl-[acyl-carrier protein]:malonyl-CoA, EC 1.3.1.9, 2.3.1.86
   NADH + H+ + (2E)-Hexadecenoyl-[acp] -> NAD + hexadecanoyl-acp  (cytosol)

19. Dodecanoyl-[acyl-carrier-protein] hydrolase, EC 3.1.2.21, 3.1.2.14
   H2O + Dodecanoyl-ACP -> H+ + ddca + ACP  (cytosol)

20. fatty-acyl-ACP hydrolase, EC 3.1.2.14, 3.1.2.-
   H2O + Decanoyl-ACP -> H+ + Decanoate + ACP  (cytosol)

21. butyryl-[acyl-carrier protein]:malonyl-[acyl-carrier-protein], EC 2.3.1.41, 2.3.1.85, 2.3.1.86, 2.3.1.179, 2.3.1.180
   H+ + Butyryl-ACP + Malonyl-acyl-carrierprotein- -> CO2 + 3-Oxohexanoyl-[acp] + ACP  (cytosol)

22. (3R)-3-Hydroxyhexanoyl-[acyl-carrier-protein]:NADP+ oxidoreductase, EC 1.1.1.100, 2.3.1.85, 2.3.1.86
   NADPH + H+ + 3-Oxohexanoyl-[acp] -> NADP + D-3-Hydroxyhexanoyl-[acp]  (cytosol)

23. (3R)-3-Hydroxybutanoyl-[acyl-carrier-protein] hydro-lyase, EC 2.3.1.85, 2.3.1.86, 4.2.1.58
   D-3-Hydroxyhexanoyl-[acp] <-> H2O + (2E)-Hexenoyl-[acp]  (cytosol)

24. Hexanoyl-[acyl-carrier protein]:malonyl-CoA, EC 1.3.1.9, 2.3.1.86
   NADH + H+ + (2E)-Hexenoyl-[acp] -> NAD + Hexanoyl-ACP  (cytosol)

25. hexanoyl-[acyl-carrier protein]:malonyl-[acyl-carrier-protein], EC 2.3.1.41, 2.3.1.85, 2.3.1.86, 2.3.1.179, 2.3.1.180
   H+ + Hexanoyl-ACP + Malonyl-acyl-carrierprotein- -> CO2 + 3-oxooctanoyl-acp + ACP  (cytosol)

26. (3R)-3-Hydroxyoctanoyl-[acyl-carrier-protein]:NADP+ oxidoreductase, EC 1.1.1.100, 2.3.1.85, 2.3.1.86
   NADPH + H+ + 3-oxooctanoyl-acp -> NADP + (R)-3-Hydroxyoctanoyl-[acyl-carrier protein]  (cytosol)

27. (3R)-3-Hydroxybutanoyl-[acyl-carrier-protein] hydro-lyase, EC 2.3.1.85, 2.3.1.86, 4.2.1.58, 4.2.1.59, 4.2.1.61
   (R)-3-Hydroxyoctanoyl-[acyl-carrier protein] <-> H2O + (2E)-Octenoyl-[acp]  (cytosol)

28. Octanoyl-[acyl-carrier protein]:malonyl-CoA, EC 1.3.1.9, 2.3.1.86
   NADH + H+ + (2E)-Octenoyl-[acp] -> NAD + Octanoyl-ACP  (cytosol)

29. fatty-acyl-ACP hydrolase, EC 3.1.2.14, 3.1.2.-
   H2O + Octanoyl-ACP -> H+ + octanoate + ACP  (cytosol)

30. Acyl-[acyl-carrier-protein]:malonyl-[acyl-carrier-protein], EC 2.3.1.41, 2.3.1.85, 2.3.1.86, 2.3.1.179, 2.3.1.180
   H+ + Malonyl-acyl-carrierprotein- + Acetyl-ACP -> CO2 + Acetoacetyl-ACP + ACP  (cytosol)

31. (3R)-3-Hydroxybutanoyl-[acyl-carrier protein]:NADP+ oxidoreductase, EC 1.1.1.100, 2.3.1.85, 2.3.1.86
   NADP + (R)-3-Hydroxybutanoyl-[acyl-carrier protein] <-> NADPH + H+ + Acetoacetyl-ACP  (cytosol)

32. (3R)-3-Hydroxybutanoyl-[acyl-carrier-protein] hydro-lyase, EC 4.2.1.58
   (R)-3-Hydroxybutanoyl-[acyl-carrier protein] <-> H2O + But-2-enoyl-[acyl-carrier protein]  (cytosol)

33. Butyryl-[acyl-carrier protein]:malonyl-CoA, EC 1.3.1.9, 2.3.1.86
   NADH + H+ + But-2-enoyl-[acyl-carrier protein] -> NAD + Butyryl-ACP  (cytosol)

34. Oleoyl-[acyl-carrier-protein] hydrolase, EC 3.1.2.14
   H2O + Octadecenoyl-ACP -> H+ + Oleate + ACP  (cytosol)

35. 3oxoacyl-acp reductase (c18:0), EC 1.1.1.100
   NADPH + H+ + 3-Oxostearoyl-[acp] -> NADP + 3-Hydroxystearoyl-[acp]  (cytosol)

36. 3hydroxyacyl-acp dehydratase (c18:0), EC 4.2.1.-
   H2O + (2E)-Octadecenoyl-[acp] -> 3-Hydroxystearoyl-[acp]  (cytosol)

37. fatty-acyl-ACP hydrolase, EC 3.1.2.14
   H2O + Octadecanoyl-ACP -> H+ + ocdca + ACP  (cytosol)

Subsystem: Fatty acid biosynthesis